Cardiolipin Biosynthesis CL(16:0/20:4(5Z,8Z,11Z,14Z)/20:4(5Z,8Z,11Z,14Z)/22:5(7Z,10Z,13Z,16Z,19Z)) (SMP0068782, PW069795)

Organism: Mus musculus
Category: Metabolic

Reactions:
1. NADH + Dihydroxyacetone phosphate + Hydrogen Ion => NAD + Glycerol 3-phosphate; catalyst: Glycerol-3-phosphate dehydrogenase [NAD(+)], cytoplasmic (Gpd1)
2. Palmityl-CoA + Glycerol 3-phosphate => Coenzyme A + LPA(16:0/0:0); catalyst: Glycerol-3-phosphate acyltransferase 1, mitochondrial (Gpam)
3. Arachidonyl-CoA + LPA(16:0/0:0) => Coenzyme A + PA(16:0/20:4(5Z,8Z,11Z,14Z)); catalyst: 1-acyl-sn-glycerol-3-phosphate acyltransferase epsilon (Agpat5)
4. Transport: PA(16:0/20:4(5Z,8Z,11Z,14Z)) [Mitochondrial Outer Membrane] => PA(16:0/20:4(5Z,8Z,11Z,14Z)) [Mitochondrial Inner Membrane]
5. Cytidine triphosphate + PA(16:0/20:4(5Z,8Z,11Z,14Z)) => CDP-DG(16:0/20:4(5Z,8Z,11Z,14Z)) + Pyrophosphate; catalyst: Phosphatidate cytidylyltransferase 2 (Cds2); EC 2.7.7.41
6. CDP-DG(16:0/20:4(5Z,8Z,11Z,14Z)) + Glycerol 3-phosphate => Cytidine monophosphate + PGP(16:0/20:4(5Z,8Z,11Z,14Z)); catalyst: CDP-diacylglycerol--glycerol-3-phosphate 3-phosphatidyltransferase, mitochondrial (Pgs1); EC 2.7.8.5
7. Water + PGP(16:0/20:4(5Z,8Z,11Z,14Z)) => PG(16:0/20:4(5Z,8Z,11Z,14Z)) + Phosphate; catalyst: Phosphatidylglycerophosphatase and protein-tyrosine phosphatase 1 (Ptpmt1)
8. CDP-DG(20:4(5Z,8Z,11Z,14Z)/22:5(7Z,10Z,13Z,16Z,19Z)) + PG(16:0/20:4(5Z,8Z,11Z,14Z)) => Cytidine monophosphate + CL(16:0/20:4(5Z,8Z,11Z,14Z)/20:4(5Z,8Z,11Z,14Z)/22:5(7Z,10Z,13Z,16Z,19Z)); catalyst: Cardiolipin synthase (CMP-forming) (Crls1)

Linked pathways:
Glycolysis via Dihydroxyacetone phosphate

Proteins:
Glycerol-3-phosphate acyltransferase 1, mitochondrial (Gpam, Q61586); Phosphatidylglycerophosphatase and protein-tyrosine phosphatase 1 (Ptpmt1, Q66GT5); CDP-diacylglycerol--glycerol-3-phosphate 3-phosphatidyltransferase, mitochondrial (Pgs1, Q8BHF7); Phosphatidate cytidylyltransferase 2 (Cds2, Q99L43); 1-acyl-sn-glycerol-3-phosphate acyltransferase epsilon (Agpat5, Q9D1E8); Cardiolipin synthase (CMP-forming) (Crls1, Q80ZM8); Glycerol-3-phosphate dehydrogenase [NAD(+)], cytoplasmic (Gpd1, P13707)

Metabolites:
Arachidonyl-CoA; CDP-DG(16:0/20:4(5Z,8Z,11Z,14Z)); CDP-DG(20:4(5Z,8Z,11Z,14Z)/22:5(7Z,10Z,13Z,16Z,19Z)); CL(16:0/20:4(5Z,8Z,11Z,14Z)/20:4(5Z,8Z,11Z,14Z)/22:5(7Z,10Z,13Z,16Z,19Z)); Coenzyme A; Cytidine monophosphate; Cytidine triphosphate; Dihydroxyacetone phosphate; Glycerol 3-phosphate; Hydrogen Ion; LPA(16:0/0:0); NAD; NADH; PA(16:0/20:4(5Z,8Z,11Z,14Z)); PG(16:0/20:4(5Z,8Z,11Z,14Z)); PGP(16:0/20:4(5Z,8Z,11Z,14Z)); Palmityl-CoA; Phosphate; Pyrophosphate; Water

Summary:
Cardiolipin (CL) is an important component of the inner mitochondrial membrane where it constitutes about 20% of the total lipid composition. It is essential for the optimal function of numerous enzymes that are involved in mitochondrial energy metabolism (Wikipedia). Cardiolipin biosynthesis occurs mainly in the mitochondria, but there also exists an alternative synthesis route for CDP-diacylglycerol that takes place in the endoplasmic reticulum. This second route may supplement this pathway. All membrane-localized enzymes are coloured dark green in the image. First, dihydroxyacetone phosphate (or glycerone phosphate) from glycolysis is used by the cytosolic enzyme glycerol-3-phosphate dehydrogenase [NAD(+)] to synthesize sn-glycerol 3-phosphate. Second, the mitochondrial outer membrane enzyme glycerol-3-phosphate acyltransferase esterifies an acyl-group to the sn-1 position of sn-glycerol 3-phosphate to form 1-acyl-sn-glycerol 3-phosphate (lysophosphatidic acid or LPA). Third, the enzyme 1-acyl-sn-glycerol-3-phosphate acyltransferase converts LPA into phosphatidic acid (PA or 1,2-diacyl-sn-glycerol 3-phosphate) by esterifying an acyl-group to the sn-2 position of the glycerol backbone. PA is then transferred to the inner mitochondrial membrane to continue cardiolipin synthesis. Fourth, magnesium-dependent phosphatidate cytidylyltransferase catalyzes the conversion of PA into CDP-diacylglycerol. Fifth, CDP-diacylglycerol--glycerol-3-phosphate 3-phosphatidyltransferase synthesizes phosphatidylglycerophosphate (PGP). Sixth, phosphatidylglycerophosphatase and protein-tyrosine phosphatase dephosphorylates PGP to form phosphatidylglycerol (PG). Last, cardiolipin synthase catalyzes the synthesis of cardiolipin by transferring a phosphatidyl group from a second CDP-diacylglycerol to PG. It requires a divalent metal cation cofactor.